L-arginine degradation I (arginase pathway) in an organism or community that the file does not name
Subsystem of bsubtilis (hollowjellyfish0405/GEM-Analysis-gapseq-AlphaGEM-Zebrafish), a genome-scale metabolic model of an organism or community that the file does not name. It holds 9 reactions and 12 genes.

reaction | equation | compartment | EC | gene rule | PMID
rxn00394_c0: L-Arginine amidinohydrolase | H2O + L-Arginine -> Urea + Ornithine | cytosol | 3.5.3.1 | sp_P39138_P39138 | -
rxn00467_c0: L-Ornithine:2-oxo-acid aminotransferase | 2-Oxoglutarate + Ornithine <-> L-Glutamate + L-Glutamate5-semialdehyde | cytosol | 2.6.1.13 | sp_P38021_P38021 | -
rxn00183_c0: L-Glutamate 5-semialdehyde:NAD+ oxidoreductase | H2O + NAD + L-Glutamate5-semialdehyde -> 2 H+ + NADH + L-Glutamate | cytosol | 1.2.1.88, 1.5.1.12 | sp_O06478_O06478 or sp_O34660_O34660 or sp_P39634_P39634 or sp_P42236_P42236 or sp_P71016_P71016 or sp_P94358_P94358 or sp_P94391_P94391 or sp_P94428_P94428 | -
rxn00468_c0: L-ornithine:2-oxoglutarate aminotransferase | 2-Oxoglutarate + Ornithine -> H2O + H+ + L-Glutamate + 3,4-Dihydro-2H-Pyrrole-2-carboxylate | cytosol | 2.6.1.13 | sp_P38021_P38021 | -
rxn00503_c0: (S)-1-pyrroline-5-carboxylate:NAD+ oxidoreductase | 2 H2O + NAD + 1-Pyrroline-5-carboxylate -> H+ + NADH + L-Glutamate | cytosol | 1.2.1.88, 1.5.1.12 | sp_O06478_O06478 or sp_O34660_O34660 or sp_P39634_P39634 or sp_P42236_P42236 or sp_P71016_P71016 or sp_P94358_P94358 or sp_P94391_P94391 or sp_P94428_P94428 | -
rxn00504_c0: (S)-1-pyrroline-5-carboxylate:NADP+ oxidoreductase | 2 H2O + NADP + 1-Pyrroline-5-carboxylate -> H+ + L-Glutamate + NADPH | cytosol | 1.2.1.88, 1.5.1.12 | sp_O06478_O06478 or sp_O34660_O34660 or sp_P39634_P39634 or sp_P42236_P42236 or sp_P71016_P71016 or sp_P94358_P94358 or sp_P94391_P94391 or sp_P94428_P94428 | -
rxn03071_c0: L-1-Pyrroline-3-hydroxy-5-carboxylate:NAD+ oxidoreductase | 2 H2O + NAD + 3-Hydroxy-L-1-pyrroline-5-carboxylate <-> H+ + NADH + 4-Hydroxy-L-glutamate | cytosol | 1.2.1.88, 1.5.1.12 | sp_O06478_O06478 or sp_O34660_O34660 or sp_P39634_P39634 or sp_P42236_P42236 or sp_P71016_P71016 or sp_P94358_P94358 or sp_P94391_P94391 or sp_P94428_P94428 | -
rxn03072_c0: L-1-Pyrroline-3-hydroxy-5-carboxylate:NADP+ oxidoreductase | 2 H2O + NADP + 3-Hydroxy-L-1-pyrroline-5-carboxylate <-> H+ + NADPH + 4-Hydroxy-L-glutamate | cytosol | 1.2.1.88, 1.5.1.12 | sp_O06478_O06478 or sp_O34660_O34660 or sp_P39634_P39634 or sp_P42236_P42236 or sp_P71016_P71016 or sp_P94358_P94358 or sp_P94391_P94391 or sp_P94428_P94428 | -
rxn03424_c0: L-erythro-4-Hydroxyglutamate:NAD+ oxidoreductase | 2 H+ + NADH + 4-Hydroxy-L-glutamate <-> H2O + NAD + L-4-Hydroxyglutamatesemialdehyde | cytosol | 1.2.1.88, 1.5.1.12 | sp_O06478_O06478 or sp_O32179_O32179 or sp_O34660_O34660 or sp_P39634_P39634 or sp_P42236_P42236 or sp_P71016_P71016 or sp_P94358_P94358 or sp_P94390_P94390 or sp_P94391_P94391 or sp_P94428_P94428 | -